One subsystem of SRR9206088.asm1 (Gibbons-Lab/2021_microbiome_course_data), a genome-scale metabolic model of an organism or community that the file does not name: 8 reactions and 1 gene.
The model file names no subsystems; reactions are grouped by the subsystem or pathway that their identifiers have in BiGG, VMH, KEGG or MetaCyc, so a group may be only a fragment of its pathway.

1. NADH hydratase
   H2O + NADH -> (R)-NADHX  (cytosol)
   Genes: k141_36_135 (can also be spontaneous)

2. NADHX epimerase
   Adenosine 5'-(3-{5-[(2S)-5-carbamoyl-2-hydroxy-3,4-dihydropyridin-1-yl]-5-deoxy-?-D-ribofuranosyl} dihydrogen diphosphate) <-> (R)-NADHX  (cytosol)

3. NADH hydratase
   H2O + NADH -> Adenosine 5'-(3-{5-[(2S)-5-carbamoyl-2-hydroxy-3,4-dihydropyridin-1-yl]-5-deoxy-?-D-ribofuranosyl} dihydrogen diphosphate)  (cytosol)
   Genes: k141_36_135 (can also be spontaneous)

4. NADHX dehydratase
   ADP + Adenosine 5'-(3-{5-[(2S)-5-carbamoyl-2-hydroxy-3,4-dihydropyridin-1-yl]-5-deoxy-?-D-ribofuranosyl} dihydrogen diphosphate) -> AMP + H+ + NADH + Phosphate  (cytosol)

5. NADPH hydratase
   H2O + NADPH -> (R)-NADPHX  (cytosol)
   Genes: k141_36_135 (can also be spontaneous)

6. NADPHX epimerase
   (R)-NADPHX <-> (S)-NADPHX  (cytosol)

7. NADPHX dehydratase
   ADP + (S)-NADPHX -> AMP + H+ + NADPH + Phosphate  (cytosol)

8. NADPH hydratase
   H2O + NADPH -> (S)-NADPHX  (cytosol)
   Genes: k141_36_135 (can also be spontaneous)

Subsystem: Metabolite Repair